One subsystem of Path2Models BMID000000141744, a genome-scale metabolic model of Desulfarculus baarsii (strain ATCC 33931 / DSM 2075 / VKM B-1802 / 2st14): 27 reactions and 55 genes.
The model assigns no subsystems; reactions are grouped by the KEGG pathway of their KEGG reaction, so a group may be only a fragment of its pathway. Arrows are two-way because the pipeline did not curate directions.

- H(+) + phosphate + L-selenocysteinyl-tRNA(Sec) <-> selenophosphate + L-seryl-tRNA(Sec) in the intracellular. selenophosphate:L-seryl-tRNASec selenium transferase (EC 2.9.1.1), encoded by Deba_0508 or MetaCyc_GH2J_521_MONOMER.
- H(+) + ATP + L-serine + tRNA(Sec) <-> diphosphate(3-) + AMP + L-seryl-tRNA(Sec) in the intracellular. L-serine:tRNASec ligase (AMP-forming) (EC 6.1.1.11), encoded by Deba_3289 or MetaCyc_GH2J_3342_MONOMER.
- ATP + L-glutamate + tRNA(Glu) <-> diphosphate(3-) + AMP + L-glutamyl-tRNA(Glu) in the intracellular. L-glutamate:tRNA(Glu) ligase (AMP-forming) (EC 6.1.1.17, 6.1.1.24), encoded by Deba_0101 or MetaCyc_GH2J_101_MONOMER.
- H2O + ATP + L-glutamine zwitterion + L-glutamyl-tRNA(Glu) <-> 2 H(+) + ADP + L-glutamate + Gln-tRNA(Gln) + phosphate in the intracellular. Glu-tRNA(Gln):L-glutamine amido-ligase(ADP-forming) (EC 6.3.5.7), encoded by Deba_0849 or Deba_1911 or Deba_1912 or MetaCyc_GH2J_865_MONOMER or MetaCyc_GH2J_1945_MONOMER or MetaCyc_GH2J_1946_MONOMER.
- H(+) + diphosphate(3-) + AMP + Gln-tRNA(Gln) <-> ATP + L-glutamine zwitterion + tRNA(Gln) in the intracellular. L-Glutamine:tRNA(Gln) ligase (AMP-forming) (EC 6.1.1.18), encoded by Deba_3249 or MetaCyc_GH2J_3302_MONOMER.
- H2O + ATP + L-glutamine zwitterion + L-aspartyl-tRNA(Asn) <-> 2 H(+) + ADP + L-glutamate + Asn-tRNA(Asn) + phosphate in the intracellular. Asp-tRNA(Asn):L-glutamine amido-ligase (ADP-forming) (EC 6.3.5.6), encoded by Deba_0849 or Deba_1911 or Deba_1912 or MetaCyc_GH2J_865_MONOMER or MetaCyc_GH2J_1945_MONOMER or MetaCyc_GH2J_1946_MONOMER.
- H(+) + diphosphate(3-) + AMP + Asn-tRNA(Asn) <-> L-asparagine zwitterion + ATP + tRNA(Asn) in the intracellular. L-Asparagine:tRNA(Asn) ligase (AMP-forming) (EC 6.1.1.22), encoded by Deba_0345 or MetaCyc_GH2J_356_MONOMER.
- ATP + L-aspartate(1-) + tRNA(Asn) <-> diphosphate(3-) + AMP + L-aspartyl-tRNA(Asn) in the intracellular. L-Aspartate:tRNAAsp ligase (AMP-forming) (EC 6.1.1.-, 6.1.1.23), encoded by MetaCyc_GH2J_356_MONOMER.
- ATP + L-aspartate(1-) + tRNA(Asp) <-> diphosphate(3-) + AMP + L-aspartyl-tRNA(Asn) in the intracellular. L-Aspartate:tRNA(Asp) ligase (AMP-forming) (EC 6.1.1.12, 6.1.1.23), encoded by Deba_0878 or MetaCyc_GH2J_894_MONOMER.
- H(+) + diphosphate(3-) + AMP + L-isoleucyl-tRNA(Ile) <-> L-isoleucine zwitterion + ATP + tRNA(Ile) in the intracellular. L-Isoleucine:tRNA(Ile) ligase (AMP-forming) (EC 6.1.1.5), encoded by Deba_0413 or MetaCyc_GH2J_424_MONOMER.
- H(+) + diphosphate(3-) + AMP + L-histidyl-tRNA(His) <-> L-histidine zwitterion + ATP + tRNA(His) in the intracellular. L-Histidine:tRNA(His) ligase (AMP-forming) (EC 6.1.1.21), encoded by Deba_0877 or MetaCyc_GH2J_893_MONOMER.
- H(+) + diphosphate(3-) + AMP + L-phenylalanyl-tRNA(Phe) <-> ATP + tRNA(Phe) + L-phenylalanine in the intracellular. L-Phenylalanine:tRNA(Ala) ligase (AMP-forming) (EC 6.1.1.20), encoded by Deba_0831 or Deba_0832 or MetaCyc_GH2J_847_MONOMER or MetaCyc_GH2J_848_MONOMER.
- 2 H(+) + diphosphate(3-) + AMP + Arg-tRNA(Arg) <-> ATP + L-argininium(1+) + tRNA(Arg) in the intracellular. L-Arginine:tRNA(Arg) ligase (AMP-forming) (EC 6.1.1.19), encoded by Deba_2861 or MetaCyc_GH2J_2905_MONOMER.
- H(+) + ATP + L-cysteine zwitterion + tRNA(Cys) <-> diphosphate(3-) + AMP + L-cysteinyl-tRNA(Cys) in the intracellular. L-Cysteine:tRNA(Cys) ligase (AMP-forming) (EC 6.1.1.16), encoded by Deba_0534 or Deba_3263 or MetaCyc_GH2J_547_MONOMER.
- H(+) + diphosphate(3-) + AMP + glycyl-tRNA(Gly) <-> glycine + ATP + tRNA(Gly) in the intracellular. glycine:tRNA(Gly) ligase (AMP-forming) (EC 6.1.1.14), encoded by Deba_1977 or Deba_1978 or MetaCyc_GH2J_2012_MONOMER or MetaCyc_GH2J_2013_MONOMER.
- H(+) + diphosphate(3-) + AMP + L-seryl-tRNA(Ser) <-> ATP + L-serine + tRNA(Ser) in the intracellular. L-Serine:tRNA(Ser) ligase (AMP-forming) (EC 6.1.1.11), encoded by Deba_3289 or MetaCyc_GH2J_3342_MONOMER.
- H(+) + diphosphate(3-) + AMP + Met-tRNA(Met) <-> ATP + L-methionine zwitterion + tRNA(Met) in the intracellular. L-Methionine:tRNAMet ligase (AMP-forming) (EC 6.1.1.10), encoded by Deba_0235 or MetaCyc_GH2J_239_MONOMER.
- H(+) + diphosphate(3-) + AMP + L-valyl-tRNA(Val) <-> L-valine zwitterion + ATP + tRNA(Val) in the intracellular. L-Valine:tRNAVal ligase (AMP-forming) (EC 6.1.1.9), encoded by Deba_2001 or MetaCyc_GH2J_2036_MONOMER.
- H(+) + diphosphate(3-) + AMP + Ala-tRNA(Ala) <-> ATP + L-alanine zwitterion + tRNA(Ala) in the intracellular. L-Alanine:tRNA(Ala) ligase (AMP-forming) (EC 6.1.1.7), encoded by Deba_1140 or MetaCyc_GH2J_1161_MONOMER.
- H(+) + ATP + L-lysinium(1+) + MNXM95609 <-> diphosphate(3-) + AMP + L-lysyl-tRNA(Lys) in the intracellular. L-Lysine:tRNALys ligase (AMP-forming) (EC 6.1.1.6), encoded by Deba_2112 or MetaCyc_GH2J_2147_MONOMER.
- H(+) + diphosphate(3-) + AMP + Leu-tRNA(Leu) <-> L-leucine zwitterion + ATP + tRNA(Leu) in the intracellular. L-Leucine:tRNA(Leu) ligase (AMP-forming) (EC 6.1.1.4), encoded by Deba_1412 or MetaCyc_GH2J_1438_MONOMER.
- H(+) + diphosphate(3-) + AMP + L-threonyl-tRNA(Thr) <-> L-threonine zwitterion + ATP + tRNA(Thr) in the intracellular. L-Threonine:tRNA(Thr) ligase (AMP-forming) (EC 6.1.1.3), encoded by Deba_0827 or MetaCyc_GH2J_843_MONOMER.
- H(+) + diphosphate(3-) + AMP + L-tryptophyl-tRNA(Trp) <-> ATP + tRNA(Trp) + L-tryptophan zwitterion in the intracellular. L-Tryptophan -tRNA(Trp) ligase (AMP-forming) (EC 6.1.1.2), encoded by Deba_2027 or MetaCyc_GH2J_2062_MONOMER.
- H(+) + diphosphate(3-) + AMP + L-tyrosyl-tRNA(Tyr) <-> ATP + L-tyrosine zwitterion + tRNA(Tyr) in the intracellular. L-Tyrosine:tRNA(Tyr) ligase (AMP-forming) (EC 6.1.1.1), encoded by Deba_0297 or MetaCyc_GH2J_302_MONOMER.
- H(+) + diphosphate(3-) + AMP + L-prolyl-tRNA(Pro) <-> L-proline + ATP + tRNA(Pro) in the intracellular. L-proline:tRNA(Pro) ligase (AMP-forming) (EC 6.1.1.15), encoded by Deba_1245 or MetaCyc_GH2J_1268_MONOMER.
- H(+) + ATP + tRNA(Gln) + L-glutamate <-> diphosphate(3-) + AMP + L-glutamyl-tRNA(Glu) in the intracellular. L-Glutamate:tRNA(Gln) ligase (AMP-forming) (EC 6.1.1.24), encoded by MetaCyc_GH2J_101_MONOMER.
- (6S)-5,6,7,8-tetrahydrofolate + N-formylmethionyl-tRNA(fMet) <-> 10-formyltetrahydrofolate(2-) + Met-tRNA(Met) in the intracellular. 10-Formyltetrahydrofolate:L-methionyl-tRNA N-formyltransferase (EC 2.1.2.9), encoded by Deba_0351 or Deba_2768.

Subsystem: Aminoacyl-tRNA biosynthesis